D-galactose detoxification in Isoalcanivorax pacificus
Subsystem of Alcanivorax-pacificus (paromita98/RECONSTRUCTION-OF-GENOME-SCALE-METABOLIC-MODEL), a genome-scale metabolic model of Isoalcanivorax pacificus. It holds 3 reactions and 1 gene.

1. UDPglucose 4-epimerase (rxn00214_c0), EC 5.1.3.2
   UDP-glucose <=> UDP-galactose  (cytosol)
   Genes: NZ_CP004387_1_2345782_2344787

2. UDP-N-acetyl-D-glucosamine 4-epimerase (rxn00295_c0), EC 5.1.3.2
   UDP-N-acetylglucosamine <=> UDP-N-acetyl-D-galactosamine  (cytosol)
   Genes: NZ_CP004387_1_2345782_2344787

3. dTDPglucose 4-epimerase (rxn02138_c0), EC 5.1.3.2
   dTDPglucose <=> dTDP-galactose  (cytosol)
   Genes: NZ_CP004387_1_2345782_2344787